One subsystem of SRR9206179.asm1 (Gibbons-Lab/2021_microbiome_course_data), a genome-scale metabolic model of an organism or community that the file does not name: 12 reactions and 16 genes.
The model file names no subsystems; reactions are grouped by the subsystem or pathway that their identifiers have in BiGG, VMH, KEGG or MetaCyc, so a group may be only a fragment of its pathway.

- (S)-2-Hydroxyglutarate + NAD+ <-> 2-Oxoglutarate + H+ + NADH in the cytosol. (S)-alpha-hydroxyglutarate dehydrogenase (EC 1.1.1.272, 1.1.1.399), encoded by k141_103_54.
- NADP+ + D-Serine <-> 2-Aminomalonate semialdehyde + H+ + NADPH in the cytosol. D-serine dehydrogenase, encoded by k141_5_11.
- NADP+ + L-Serine <-> 2-Aminomalonate semialdehyde + H+ + NADPH in the cytosol. L-serine dehydrogenase (EC 1.1.1.276), encoded by k141_5_11.
- ATP + (R)-Glycerate -> D-Glycerate 2-phosphate + ADP + H+ in the cytosol. Glycerate kinase (EC 2.7.1.165, 2.7.1.31), encoded by k141_21_82.
- 3-Phospho-D-glycerate + NAD+ -> 3-Phosphohydroxypyruvate + H+ + NADH in the cytosol. Phosphoglycerate dehydrogenase (EC 1.1.1.95), encoded by k141_103_54 or k141_107_64 or k141_39_114 or k141_39_55 or (k141_103_54 and k141_39_114).
- 3-Phosphohydroxypyruvate + L-Glutamate -> 2-Oxoglutarate + O-Phospho-L-serine in the cytosol. Phosphoserine transaminase (EC 2.6.1.52), encoded by k141_39_56.
- H2O + O-Phospho-L-serine -> Phosphate + L-Serine in the cytosol. Phosphoserine phosphatase (L-serine) (EC 3.1.3.3), encoded by k141_20_246.
- L-Serine + 5,6,7,8-Tetrahydrofolate <-> Glycine + H2O + 5,10-Methylenetetrahydrofolate in the cytosol. Glycine hydroxymethyltransferase, reversible (EC 2.1.2.1), encoded by k141_61_70.
- Acetyl-CoA + Glycine <-> L-2-Amino-3-oxobutanoate + CoA in the cytosol. Glycine C-acetyltransferase (EC 2.3.1.29, 2.3.1.37), encoded by k141_21_15.
- L-Serine -> Ammonium + Pyruvate in the cytosol. L-serine deaminase (EC 4.3.1.15, 4.3.1.17, 4.3.1.19), encoded by k141_24_20 or k141_42_31.
- D-Serine -> Ammonium + Pyruvate in the cytosol. D-serine deaminase (EC 4.3.1.18), encoded by k141_24_20.
- NAD+ + L-Threonine -> L-2-Amino-3-oxobutanoate + H+ + NADH in the cytosol. L-threonine dehydrogenase (EC 1.1.1.103), encoded by k141_21_14 or k141_6_150 or k141_6_272 or k141_89_82.

Subsystem: Glycine and Serine Metabolism